Galactose metabolism in Clostridium sp. CAG:510
Subsystem of 1262816.0 (lanl/friendlyNets), a genome-scale metabolic model of Clostridium sp. CAG:510. It holds 10 reactions and 12 genes.
The model file names no subsystems; reactions are grouped by the subsystem or pathway that their identifiers have in BiGG, VMH, KEGG or MetaCyc, so a group may be only a fragment of its pathway.

- D-Tagatose 6-phosphate + ATP -> D-Tagatose 1,6-biphosphate + ADP + H+ in the cytosol. ATP:D-tagatose-6-phosphate 1-phosphotransferase (EC 2.7.1.11, 2.7.1.144, 2.7.1.56), encoded by CDA67414.1 or CDA67728.1.
- UDP-glucose <-> UDP-galactose in the cytosol. UDPglucose 4-epimerase (EC 5.1.3.2), encoded by CDA68047.1 or CDA68073.1 or CDA68076.1 or CDA67699.1 or CDA67752.1.
- UDP-galactose <-> UDP-D-galacto-1,4-furanose in the cytosol. UDP-D-galactopyranose furanomutase (EC 5.4.99.9), encoded by CDA69892.1.
- N-Acetyl-D-galactosamine 6-phosphate + H2O <-> D-Galactosamine 6-phosphate + Acetate in the cytosol. N-Acetyl-D-galactosamine 6-phosphate amidohydrolase (EC 3.5.1.25), encoded by CDA68668.1.
- Stachyose + H2O -> Galactose + Melitose in the cytosol. a-galactosidase (stachyose) (EC 3.2.1.22), encoded by CDA68386.1.
- Melibiose + H2O <-> D-Glucose + Galactose in the cytosol. melibiose galactohydrolase (EC 3.2.1.22), encoded by CDA68386.1.
- ATP + Galactose -> D-Galactose 1-phosphate + ADP + H+ in the cytosol. ATP:D-galactose 1-phosphotransferase (EC 2.7.1.6), encoded by CDA67556.1.
- Melitose + H2O -> Sucrose + Galactose in the cytosol. Raffinose galactohydrolase (EC 3.2.1.22), encoded by CDA68386.1.
- Sucrose + H2O -> D-Glucose + D-Fructose in the cytosol. sucrose glucohydrolase (EC 3.2.1.10, 3.2.1.20, 3.2.1.48), encoded by CDA67451.1.
- Manninotriose + H2O -> Galactose + Melibiose in the cytosol. rxn03838 (EC 3.2.1.22), encoded by CDA68386.1.

Genes: CDA67414.1, CDA67728.1, CDA68047.1, CDA68073.1, CDA68076.1, CDA67699.1, CDA67752.1, CDA67451.1, CDA69892.1, CDA68386.1, CDA68668.1, CDA67556.1